Path2Models BMID000000141251: Tetracycline biosynthesis
Organism: Acetobacter pasteurianus IFO 3283-03
1 reaction and 5 genes.
The model assigns no subsystems; reactions are grouped by the KEGG pathway of their KEGG reaction, so a group may be only a fragment of its pathway. Arrows are two-way because the pipeline did not curate directions.

- H(+) + malonyl-CoA(5-) + ADP + phosphate <-> acetyl-CoA(4-) + ATP + bicarbonate in the intracellular. Acetyl-CoA:carbon-dioxide ligase (ADP-forming) (EC 6.4.1.2), encoded by APA03_07900 or APA03_20730 or APA03_25200 or APA03_25210 or APA03_26080.